Vitamin B6 metabolism in an organism or community that the file does not name
Subsystem of MEint283_SEED_model (joshamilton/Hamilton_acI_2017), a genome-scale metabolic model of an organism or community that the file does not name. It holds 3 reactions and 2 genes.
The model file names no subsystems; reactions are grouped by the subsystem or pathway that their identifiers have in BiGG, VMH, KEGG or MetaCyc, so a group may be only a fragment of its pathway.

reaction | equation | compartment | EC | gene rule | PMID
rxn03446_c0: O-Phospho-4-hydroxy-L-threonine phospho-lyase (adding water) | H2O + 4-(Phosphonooxy)-threonine => 4-Hydroxy-L-threonine + H+ + Phosphate | cytosol_0 | 4.2.3.1 | MEint283_CDS_1145 | -
rxn01331_c0: D-erythrose 4-phosphate:NAD+ oxidoreductase | D-Erythrose4-phosphate + H2O + NAD => 2 H+ + NADH + 4-Phosphoerythronate | cytosol_0 | 1.2.1.72 | MEint283_CDS_1406 | -
rxn05116_c0: rxn05116 | H+ + 2-Amino-3-oxo-4-phosphonooxybutyrate => CO2 + 3-Amino-2-oxopropyl phosphate | cytosol_0 | - | unknown gene | -

Genes: MEint283_CDS_1145, MEint283_CDS_1406